31971.0 (lanl/friendlyNets): Galactose metabolism
Organism: Amedibacillus dolichus
5 reactions and 15 genes.
The model file names no subsystems; reactions are grouped by the subsystem or pathway that their identifiers have in BiGG, VMH, KEGG or MetaCyc, so a group may be only a fragment of its pathway.

- D-Tagatose 6-phosphate + ATP -> D-Tagatose 1,6-biphosphate + ADP + H+ in the cytosol. ATP:D-tagatose-6-phosphate 1-phosphotransferase (EC 2.7.1.11, 2.7.1.144, 2.7.1.56), encoded by WP_022419634.1.
- UDP-glucose <-> UDP-galactose in the cytosol. UDPglucose 4-epimerase (EC 5.1.3.2), encoded by WP_259335233.1 or WP_004798684.1 or WP_259335234.1.
- Sucrose + H2O -> D-Glucose + D-Fructose in the cytosol. sucrose glucohydrolase (EC 3.2.1.10, 3.2.1.20, 3.2.1.48), encoded by WP_147362254.1.
- Dulcose + Protein N-pros-phosphohistidine <-> Galactitol 1-phosphate + Protein histidine in the cytosol. Protein-N(pai)-phosphohistidine:sugar N(pai)-phosphotransferase (EC 2.7.1.69), encoded by WP_118365507.1 or WP_004798856.1 or WP_259335182.1 or WP_022420801.1 or WP_259335231.1 or WP_259335183.1 or WP_022420803.1 or WP_118365736.1.
- N-Acetyl-D-galactosamine 6-phosphate + H2O <-> D-Galactosamine 6-phosphate + Acetate in the cytosol. N-Acetyl-D-galactosamine 6-phosphate amidohydrolase (EC 3.5.1.25), encoded by WP_004797765.1 or WP_004798906.1.